Lysine metabolism in Homo sapiens
Subsystem of SNB_75_Zielinski_2017_core (PhysiCelldFBA/dfba_sbml_models), a genome-scale metabolic model of Homo sapiens. It holds 6 reactions and 7 genes.
The model file names no subsystems; reactions are grouped by the subsystem or pathway that their identifiers have in BiGG, VMH, KEGG or MetaCyc, so a group may be only a fragment of its pathway.

1. L-2-aminoadipate shuttle (cytosol/mitochondria) (2AMADPTm)
   L-2-Aminoadipate [cytosol] + 2-Oxoglutarate [mitochondrion] <=> 2-Oxoglutarate [cytosol] + L-2-Aminoadipate [mitochondrion]
   Genes: SLC25A21

2. 2-aminoadipate transaminase, irreversible (AATAi)
   L-2-Aminoadipate + 2-Oxoglutarate => 2-Oxoadipate + L-Glutamate  (cytosol)
   Genes: AADAT or AADAT

3. 2-Oxoadipate:lipoamde 2-oxidoreductase(decarboxylating and acceptor-succinylating) (mitochondria) (2OXOADOXm), EC 1.2.1.52, 1.2.4.2, 1.8.1.4
   2-Oxoadipate + Coenzyme A + Nicotinamide adenine dinucleotide => CO2 + Glutaryl-CoA + Nicotinamide adenine dinucleotide - reduced  (mitochondrion)
   Genes: (DLD and PDHX and DLST and OGDH) or (DLD and PDHX and DLST and OGDH)

4. saccharopine dehydrogenase (NADP, L-lysine forming), mitochondrial (SACCD3m), EC 1.5.1.8
   2-Oxoglutarate + H+ + L-Lysine + Nicotinamide adenine dinucleotide - reduced => H2O + Nicotinamide adenine dinucleotide + L-Saccharopine  (mitochondrion)
   Genes: AASS

5. saccharopine dehydrogenase (NAD, L-glutamate forming), mitochondrial (SACCD4m), EC 1.5.1.10, 1.5.1.9
   H2O + Nicotinamide adenine dinucleotide + L-Saccharopine => L-2-Aminoadipate 6-semialdehyde + L-Glutamate + H+ + Nicotinamide adenine dinucleotide - reduced  (mitochondrion)
   Genes: AASS

6. L-aminoadipate-semialdehyde dehydrogenase (NADH), mitochondrial (AASAD3m), EC 1.2.1.31
   L-2-Aminoadipate 6-semialdehyde + H2O + Nicotinamide adenine dinucleotide => L-2-Aminoadipate + 2 H+ + Nicotinamide adenine dinucleotide - reduced  (mitochondrion)

Genes: SLC25A21, DLD, PDHX, DLST, OGDH, AADAT, AASS